One subsystem of Mus musculus (BaloniLab/iMiceBrain), a genome-scale metabolic model of Mus musculus: 42 reactions and 41 genes.

1. UDP-D-galactose:D-xylose galactosyltransferase, Golgi apparatus
   Uridine-5'-Diphosphate-D-Galactose + Xyl-L-Ser (Protein) => H+ + Uridine Diphosphate + Gal-Xyl-L-Ser (Protein)  (Golgi)
   Genes: B4galt7

2. UDP-D-galactose:galactosylxylose galactosyltransferase, Golgi apparatus, EC 2.4.1.134
   Uridine-5'-Diphosphate-D-Galactose + Gal-Xyl-L-Ser (Protein) => H+ + Uridine Diphosphate + (Gal)2-Xyl-L-Ser (Protein)  (Golgi)
   Genes: B3galt6

3. UDP-D-glucuronate:galactosylgalactosylxylose glucuronosyltransferase, Golgi apparatus
   (Gal)2-Xyl-L-Ser (Protein) + Uridine-5'-Diphosphate-Glucuronate => H+ + Uridine Diphosphate + Chondroitin Sulfate/Heparan Sulfate Linkage Region (Glca-(Gal)2-Xyl-L-Ser (Protein))  (Golgi)
   Genes: B3gat1 or B3gat2 or B3gat3

4. UDPGal-chondroitin acetylgalactosaminyltransferase I, Golgi
   Uridine-5'-Diphosphate-N-Acetyl-D-Galactosamine + Chondroitin Sulfate/Heparan Sulfate Linkage Region (Glca-(Gal)2-Xyl-L-Ser (Protein)) => H+ + Uridine Diphosphate + Chondroitin Sulfate Precursor (GalNac-Glca-(Gal)2-Xyl-L-Ser (Protein))  (Golgi)
   Genes: Csgalnact1 or Csgalnact2

5. Chondroitin 4-sulfotransferase, Golgi apparatus
   2 3'-Phosphoadenylyl Sulfate + Chondroitin Sulfate Precursor (GalNac-Glca-(Gal)2-Xyl-L-Ser (Protein)) => 2 H+ + 2 Adenosine 3,5-Bismonophosphate + Chondroitin Sulfate A (GalNac4S-Glca), B (Idoa2S-GalNac4S), And E (GalNac4,6Dis-Glca), Precursor 1  (Golgi)
   Genes: Chst14 or Chst11 or Chst13 or Chst12

6. Chondroitin glucuronyltransferase II, Golgi apparatus
   Chondroitin Sulfate A (GalNac4S-Glca), B (Idoa2S-GalNac4S), And E (GalNac4,6Dis-Glca), Precursor 1 + Uridine-5'-Diphosphate-Glucuronate => H+ + Uridine Diphosphate + Chondroitin Sulfate A (GalNac4S-Glca) And B (Idoa2S-GalNac4S), Precursor 2  (Golgi)
   Genes: Chpf2 or (Chpf and Chsy1) or Chsy3

7. Uridine diphosphoacetylgalactosamine-chondroitin acetylgalactosaminyltransferase II, Golgi
   Uridine-5'-Diphosphate-N-Acetyl-Alpha-D-Glucosamine + Chondroitin Sulfate A (GalNac4S-Glca) And B (Idoa2S-GalNac4S), Precursor 2 => H+ + Uridine Diphosphate + Chondroitin Sulfate A (GalNac4S-Glca) And B (Idoa2S-GalNac4S), Precursor 3  (Golgi)
   Genes: (Chpf and Chsy1) or Chsy3 or Csgalnact2 or Csgalnact1

8. Chondroitin-glucuronate 5-epimerase
   Chondroitin Sulfate A (GalNac4S-Glca) And B (Idoa2S-GalNac4S), Precursor 3 => Chondroitin Sulfate B (Idoa2S-GalNac4S), Precursor 4  (Golgi)

9. Chondroitin 4-sulfotransferase, Golgi apparatus
   3'-Phosphoadenylyl Sulfate + Chondroitin Sulfate B (Idoa2S-GalNac4S), Precursor 4 => H+ + Adenosine 3,5-Bismonophosphate + Chondroitin Sulfate B (Idoa2S-GalNac4S), Precursor 5  (Golgi)
   Genes: Chst13 or Chst14 or Chst11 or Chst12

10. Uronyl 2-sulfotransferase, Golgi
   3'-Phosphoadenylyl Sulfate + Chondroitin Sulfate B (Idoa2S-GalNac4S), Precursor 5 => H+ + Chondroitin Sulfate B / Dermatan Sulfate (Idoa2S-GalNac4S) Proteoglycan + Adenosine 3,5-Bismonophosphate  (Golgi)
   Genes: Ust

11. Chondroitin 4-sulfotransferase, Golgi apparatus
   3'-Phosphoadenylyl Sulfate + Chondroitin Sulfate A (GalNac4S-Glca) And B (Idoa2S-GalNac4S), Precursor 3 => H+ + Chondroitin Sulfate A (GalNac4S-Glca) Proteoglycan + Adenosine 3,5-Bismonophosphate  (Golgi)
   Genes: Chst14 or Chst11 or Chst13 or Chst12

12. Chondroitin 6-sulfotransferase, Golgi apparatus
   2 3'-Phosphoadenylyl Sulfate + Chondroitin Sulfate A (GalNac4S-Glca), B (Idoa2S-GalNac4S), And E (GalNac4,6Dis-Glca), Precursor 1 => 2 H+ + 2 Adenosine 3,5-Bismonophosphate + Chondroitin Sulfate E (GalNac4,6Dis-Glca), Precursor 2  (Golgi)
   Genes: Chst7

13. Chondroitin glucuronyltransferase II, Golgi apparatus
   Uridine-5'-Diphosphate-Glucuronate + Chondroitin Sulfate E (GalNac4,6Dis-Glca), Precursor 2 => H+ + Uridine Diphosphate + Chondroitin Sulfate E (GalNac4,6Dis-Glca), Precursor 3  (Golgi)
   Genes: Chpf2 or (Chpf and Chsy1) or Chsy3

14. Uridine diphosphoacetylgalactosamine-chondroitin acetylgalactosaminyltransferase II, Golgi
   Uridine-5'-Diphosphate-N-Acetyl-Alpha-D-Glucosamine + Chondroitin Sulfate E (GalNac4,6Dis-Glca), Precursor 3 => H+ + Uridine Diphosphate + Chondroitin Sulfate E (GalNac4,6Dis-Glca), Precursor 4  (Golgi)
   Genes: (Chpf and Chsy1) or Chsy3 or Csgalnact2 or Csgalnact1

15. Chondroitin 4-sulfotransferase, Golgi apparatus
   3'-Phosphoadenylyl Sulfate + Chondroitin Sulfate E (GalNac4,6Dis-Glca), Precursor 4 => H+ + Adenosine 3,5-Bismonophosphate + Chondroitin Sulfate E (GalNac4,6Dis-Glca), Precursor 5A  (Golgi)
   Genes: Chst14 or Chst11 or Chst13 or Chst12

16. Chondroitin 6-sulfotransferase, Golgi apparatus
   3'-Phosphoadenylyl Sulfate + Chondroitin Sulfate E (GalNac4,6Dis-Glca), Precursor 5A => H+ + Chondroitin Sulfate E (GalNac4,6Dis-Glca) Proteoglycan + Adenosine 3,5-Bismonophosphate  (Golgi)
   Genes: Chst7

17. Chondroitin 6-sulfotransferase, Golgi apparatus
   2 3'-Phosphoadenylyl Sulfate + Chondroitin Sulfate Precursor (GalNac-Glca-(Gal)2-Xyl-L-Ser (Protein)) => 2 H+ + 2 Adenosine 3,5-Bismonophosphate + Chondroitin Sulfate C (GalNac6S-Glca) And D (GlcNac6S-Glca2S), Precursor 1  (Golgi)
   Genes: Chst3 or Chst7

18. Chondroitin glucuronyltransferase II, Golgi apparatus
   Uridine-5'-Diphosphate-Glucuronate + Chondroitin Sulfate C (GalNac6S-Glca) And D (GlcNac6S-Glca2S), Precursor 1 => H+ + Uridine Diphosphate + Chondroitin Sulfate C (GalNac6S-Glca), Precursor 2  (Golgi)
   Genes: Chpf2 or (Chpf and Chsy1) or Chsy3

19. Uridine diphosphoacetylgalactosamine-chondroitin acetylgalactosaminyltransferase II, Golgi
   Uridine-5'-Diphosphate-N-Acetyl-Alpha-D-Glucosamine + Chondroitin Sulfate C (GalNac6S-Glca), Precursor 2 => H+ + Uridine Diphosphate + Chondroitin Sulfate C (GalNac6S-Glca), Precursor 3  (Golgi)
   Genes: (Chpf and Chsy1) or Chsy3 or Csgalnact2 or Csgalnact1

20. Chondroitin 6-sulfotransferase, Golgi apparatus
   3'-Phosphoadenylyl Sulfate + Chondroitin Sulfate C (GalNac6S-Glca), Precursor 3 => H+ + Chondroitin Sulfate C (GalNac6S-Glca) Proteoglycan + Adenosine 3,5-Bismonophosphate  (Golgi)
   Genes: Chst3 or Chst7

21. Chondroitin 2-sulfotransferase, Golgi
   3'-Phosphoadenylyl Sulfate + Chondroitin Sulfate C (GalNac6S-Glca) And D (GlcNac6S-Glca2S), Precursor 1 => H+ + Adenosine 3,5-Bismonophosphate + Chondroitin Sulfate D (GlcNac6S-Glca2S) Precursor 2  (Golgi)
   Genes: Ust

22. Chondroitin glucuronyltransferase II, Golgi apparatus
   Uridine-5'-Diphosphate-Glucuronate + Chondroitin Sulfate D (GlcNac6S-Glca2S) Precursor 2 => H+ + Uridine Diphosphate + Chondroitin Sulfate D (GlcNac6S-Glca2S), Precursor 3  (Golgi)
   Genes: Chpf2 or (Chpf and Chsy1) or Chsy3

23. Uridine diphosphoacetylgalactosamine-chondroitin acetylgalactosaminyltransferase II, Golgi
   Uridine-5'-Diphosphate-N-Acetyl-Alpha-D-Glucosamine + Chondroitin Sulfate D (GlcNac6S-Glca2S), Precursor 3 => H+ + Uridine Diphosphate + Chondroitin Sulfate D (GlcNac6S-Glca2S), Precursor 4  (Golgi)
   Genes: (Chpf and Chsy1) or Chsy3 or Csgalnact2 or Csgalnact1

24. Chondroitin 6-sulfotransferase, Golgi apparatus
   3'-Phosphoadenylyl Sulfate + Chondroitin Sulfate D (GlcNac6S-Glca2S), Precursor 4 => H+ + Adenosine 3,5-Bismonophosphate + Chondroitin Sulfate D (GlcNac6S-Glca2S), Precursor 5  (Golgi)
   Genes: Chst3 or Chst7

25. Chondroitin 2-sulfotransferase, Golgi
   3'-Phosphoadenylyl Sulfate + Chondroitin Sulfate D (GlcNac6S-Glca2S), Precursor 5 => H+ + Chondroitin Sulfate D (GlcNac6S-Glca2S) Proteoglycan + Adenosine 3,5-Bismonophosphate  (Golgi)
   Genes: Ust

26. Alpha-N-acetylglucosaminyltransferase I, Golgi apparatus
   Uridine-5'-Diphosphate-N-Acetyl-Alpha-D-Glucosamine + Chondroitin Sulfate/Heparan Sulfate Linkage Region (Glca-(Gal)2-Xyl-L-Ser (Protein)) => H+ + Uridine Diphosphate + Heparan Sulfate, Precursor 1  (Golgi)
   Genes: Extl3 or Extl2

27. Heparan glucuronyltransferase II
   Uridine-5'-Diphosphate-Glucuronate + Heparan Sulfate, Precursor 1 => H+ + Uridine Diphosphate + Heparan Sulfate, Precursor 2  (Golgi)
   Genes: Ext1 and Ext2

28. Alpha-N-acetylglucosaminyltransferase II
   Uridine-5'-Diphosphate-N-Acetyl-Alpha-D-Glucosamine + Heparan Sulfate, Precursor 2 => H+ + Uridine Diphosphate + GlcNac-Glca-GlcNac-Glca-Gal-Gal-Xyl-L-Ser (Protein)  (Golgi)
   Genes: (Ext1 and Ext2) or Extl3 or Extl1

29. Heparan glucuronyltransferase II
   Uridine-5'-Diphosphate-Glucuronate + GlcNac-Glca-GlcNac-Glca-Gal-Gal-Xyl-L-Ser (Protein) => H+ + Uridine Diphosphate + Glca-GlcNac-Glca-GlcNac-Glca-Gal-Gal-Xyl-L-Ser (Protein)  (Golgi)
   Genes: Ext1 and Ext2

30. Alpha-N-acetylglucosaminyltransferase II
   Uridine-5'-Diphosphate-N-Acetyl-Alpha-D-Glucosamine + Glca-GlcNac-Glca-GlcNac-Glca-Gal-Gal-Xyl-L-Ser (Protein) => H+ + Uridine Diphosphate + (GlcNac-Glca)2-GlcNac-Glca-Gal-Gal-Xyl-L-Ser (Protein)  (Golgi)
   Genes: (Ext1 and Ext2) or Extl3 or Extl1

31. Heparan glucuronyltransferase II
   Uridine-5'-Diphosphate-Glucuronate + (GlcNac-Glca)2-GlcNac-Glca-Gal-Gal-Xyl-L-Ser (Protein) => H+ + Uridine Diphosphate + Glca-(GlcNac-Glca)2-GlcNac-Glca-Gal-Gal-Xyl-L-Ser (Protein)  (Golgi)
   Genes: Ext1 and Ext2

32. Alpha-N-acetylglucosaminyltransferase II
   Uridine-5'-Diphosphate-N-Acetyl-Alpha-D-Glucosamine + Glca-(GlcNac-Glca)2-GlcNac-Glca-Gal-Gal-Xyl-L-Ser (Protein) => H+ + Uridine Diphosphate + (GlcNac-Glca)3-GlcNac-Glca-Gal-Gal-Xyl-L-Ser (Protein)  (Golgi)
   Genes: (Ext1 and Ext2) or Extl3 or Extl1

33. Heparan glucuronyltransferase II
   Uridine-5'-Diphosphate-Glucuronate + (GlcNac-Glca)3-GlcNac-Glca-Gal-Gal-Xyl-L-Ser (Protein) => H+ + Uridine Diphosphate + Glca-(GlcNac-Glca)3-GlcNac-Glca-Gal-Gal-Xyl-L-Ser (Protein)  (Golgi)
   Genes: Ext1 and Ext2

34. Alpha-N-acetylglucosaminyltransferase II
   Uridine-5'-Diphosphate-N-Acetyl-Alpha-D-Glucosamine + Glca-(GlcNac-Glca)3-GlcNac-Glca-Gal-Gal-Xyl-L-Ser (Protein) => H+ + Uridine Diphosphate + (GlcNac-Glca)4-GlcNac-Glca-Gal-Gal-Xyl-L-Ser (Protein)  (Golgi)
   Genes: (Ext1 and Ext2) or Extl3 or Extl1

35. GlcNAc N-deacetylase / N-sulfotransferase
   4 H2O + 4 3'-Phosphoadenylyl Sulfate + (GlcNac-Glca)4-GlcNac-Glca-Gal-Gal-Xyl-L-Ser (Protein) => 4 H+ + 4 Acetate + 4 Adenosine 3,5-Bismonophosphate + (Glcn2S-Glca)4-GlcNac-Glca-Gal-Gal-Xyl-L-Ser (Protein)  (Golgi)
   Genes: Ndst4 or Ndst1 or Ndst3 or Ndst2

36. Heparosan-N-sulfate-glucuronate 5-epimerase
   (Glcn2S-Glca)4-GlcNac-Glca-Gal-Gal-Xyl-L-Ser (Protein) => (Glcn2S-Idoa-Glcn2S-Glca)2-GlcNac-Glca-Gal-Gal-Xyl-L-Ser (Protein)  (Golgi)
   Genes: Glce

37. Uronyl 2-sulfotransferase, Golgi
   2 3'-Phosphoadenylyl Sulfate + (Glcn2S-Idoa-Glcn2S-Glca)2-GlcNac-Glca-Gal-Gal-Xyl-L-Ser (Protein) => 2 H+ + 2 Adenosine 3,5-Bismonophosphate + Glcn2S-Idoa-Glcn2S-Glca2S-Glcn2S-Idoa2S-Glcn2S-Glca-GlcNac-Glca-Gal-Gal-Xyl-L-Ser (Protein)  (Golgi)
   Genes: Hs2st1

38. Heparan sulfate 6-sulfotransferase, Golgi apparatus
   3 3'-Phosphoadenylyl Sulfate + Glcn2S-Idoa-Glcn2S-Glca2S-Glcn2S-Idoa2S-Glcn2S-Glca-GlcNac-Glca-Gal-Gal-Xyl-L-Ser (Protein) => 3 H+ + 3 Adenosine 3,5-Bismonophosphate + Glcn2S-Idoa-Glcn2,6Dis-Glca2S-Glcn2,6Dis-Idoa2S-Glcn2,6Dis-Glca-GlcNac-Glca-Gal-Gal-Xyl-L-Ser (Protein)  (Golgi)
   Genes: Hs6st3 or Hs6st1 or Hs6st2

39. Heparin-glucosamine 3-O-sulfotransferase
   3'-Phosphoadenylyl Sulfate + Glcn2S-Idoa-Glcn2,6Dis-Glca2S-Glcn2,6Dis-Idoa2S-Glcn2,6Dis-Glca-GlcNac-Glca-Gal-Gal-Xyl-L-Ser (Protein) => H+ + Adenosine 3,5-Bismonophosphate + Heparan Sulfate, Precursor 14  (Golgi)
   Genes: Hs3st1 or Hs3st4 or Hs3st5

40. Heparin-glucosamine 3-O-sulfotransferase
   3'-Phosphoadenylyl Sulfate + Heparan Sulfate, Precursor 14 => H+ + Adenosine 3,5-Bismonophosphate + Heparan Sulfate, Precursor 15  (Golgi)
   Genes: Hs3st2 or Hs3st4 or Hs3st5

41. Heparin-glucosamine 3-O-sulfotransferase
   3'-Phosphoadenylyl Sulfate + Heparan Sulfate, Precursor 15 => H+ + Adenosine 3,5-Bismonophosphate + Heparan Sulfate Proteoglycan  (Golgi)
   Genes: Hs3st4 or Hs3st3a1 or Hs3st3b1 or Hs3st6

42. UDP-xylose:protein xylosyltransferase, endoplasmic reticulum
   Uridine-5'-Diphosphate-Alpha-D-Xylose + Protein-Linked Serine Residue (Glycosaminoglycan Attachment Site) => H+ + Uridine Diphosphate + Xyl-L-Ser (Protein)  (endoplasmic_reticulum)
   Genes: Xylt1 or Xylt2

Genes: Csgalnact1, Csgalnact2, Chpf, Chsy1, Chsy3, B3galt6, B4galt7, Glce, Chpf2, Ext1, Ext2, B3gat1, B3gat2, B3gat3, Ndst4, Ndst1, Ndst3, Ndst2, Extl3, Extl2, Extl1, Ust, Hs2st1, Hs3st1, Hs3st4, Hs3st5, Hs3st2, Hs3st3a1, Hs3st3b1, Hs3st6, Chst14, Chst11, Chst13, Chst12, Chst3, Chst7, Hs6st3, Hs6st1, Hs6st2, Xylt1, Xylt2

Subsystem: Chondroitin synthesis